Metabolic pathways - Hymenobacter jejuensis (part 2 of 8)
KEGG pathway hyj01100
Organism: Hymenobacter jejuensis (Prokaryotes > Bacteria > Bacteroidota > Hymenobacter)
Genes are placed on KEGG's reference pathway by orthology. The organism may not use every step.

## Tryptophan biosynthesis, chorismate => tryptophan (module M00023, complete in this genome)
(1) Chorismate <=> Anthranilate. Chorismate + Ammonia <=> Anthranilate + Pyruvate + H2O (R00985, EC 4.1.3.27). Catalysed by anthranilate synthase component I: FHG12_00605; anthranilate synthase component II: FHG12_00600. Alternatively: Chorismate + L-Glutamine <=> Anthranilate + Pyruvate + L-Glutamate (R00986, EC 4.1.3.27). Catalysed by anthranilate synthase component I: FHG12_00605; anthranilate synthase component II: FHG12_00600.
(2) Anthranilate <=> N-(5-Phospho-D-ribosyl)anthranilate. N-(5-Phospho-D-ribosyl)anthranilate + Diphosphate <=> Anthranilate + 5-Phospho-alpha-D-ribose 1-diphosphate (R01073, EC 2.4.2.18). Catalysed by anthranilate phosphoribosyltransferase: trpD (FHG12_00595).
(3) N-(5-Phospho-D-ribosyl)anthranilate <=> 1-(2-Carboxyphenylamino)-1-deoxy-D-ribulose 5-phosphate (R03509, EC 5.3.1.24). Catalysed by phosphoribosylanthranilate isomerase: FHG12_00585.
(4) 1-(2-Carboxyphenylamino)-1-deoxy-D-ribulose 5-phosphate <=> Indoleglycerol phosphate. 1-(2-Carboxyphenylamino)-1-deoxy-D-ribulose 5-phosphate <=> Indoleglycerol phosphate + CO2 + H2O (R03508, EC 4.1.1.48). Catalysed by indole-3-glycerol phosphate synthase: trpC (FHG12_00590).
(5) Indoleglycerol phosphate <=> L-Tryptophan. L-Serine + Indoleglycerol phosphate <=> L-Tryptophan + D-Glyceraldehyde 3-phosphate + H2O (R02722, EC 4.2.1.20). Catalysed by tryptophan synthase alpha chain: FHG12_00575; tryptophan synthase beta chain: trpB (FHG12_00580).

## Pyrimidine degradation, uracil => beta-alanine, thymine => 3-aminoisobutanoate (module M00046, complete in this genome)
(1) Uracil <=> 5,6-Dihydrouracil. 5,6-Dihydrouracil + NAD+ <=> Uracil + NADH + H+ (R00977, EC 1.3.1.1). Catalysed by dihydropyrimidine dehydrogenase (NAD+) subunit PreT: FHG12_17230; dihydropyrimidine dehydrogenase (NAD+) subunit PreA: preA (FHG12_17235).
(2) 5,6-Dihydrouracil <=> 3-Ureidopropionate. 5,6-Dihydrouracil + H2O <=> 3-Ureidopropionate (R02269, EC 3.5.2.2). Catalysed by dihydropyrimidinase: hydA (FHG12_17220).
(3) 3-Ureidopropionate <=> beta-Alanine. 3-Ureidopropionate + H2O <=> beta-Alanine + CO2 + Ammonia (R00905, EC 3.5.1.6). Catalysed by beta-ureidopropionase: FHG12_17225.
(4) New starting compound: Thymine <=> (R)-5,6-Dihydrothymine. (R)-5,6-Dihydrothymine + NAD+ <=> Thymine + NADH + H+ (R11026, EC 1.3.1.1). Catalysed by dihydropyrimidine dehydrogenase (NAD+) subunit PreT: FHG12_17230; dihydropyrimidine dehydrogenase (NAD+) subunit PreA: preA.
(5) (R)-5,6-Dihydrothymine <=> (R)-3-Ureidoisobutyrate. (R)-5,6-Dihydrothymine + H2O <=> (R)-3-Ureidoisobutyrate (R03055, EC 3.5.2.2). Catalysed by dihydropyrimidinase: hydA.
(6) (R)-3-Ureidoisobutyrate <=> (R)-3-Amino-2-methylpropanoate. (R)-3-Ureidoisobutyrate + H2O <=> (R)-3-Amino-2-methylpropanoate + CO2 + Ammonia (R04666, EC 3.5.1.6). Catalysed by beta-ureidopropionase: FHG12_17225.

## Glyoxylate cycle (module M00012, complete in this genome)
(1) Acetyl-CoA + Oxaloacetate <=> Citrate. Reaction R00351 (FHG12_19120), as in step 1 of module M00009.
(2) Citrate <=> cis-Aconitate. Reaction R01325 (FHG12_02615), as in step 2 of module M00009.
(3) cis-Aconitate <=> Isocitrate. Reaction R01900 (FHG12_02615), as in step 2 of module M00009.
(4) Isocitrate <=> Glyoxylate. Isocitrate <=> Succinate + Glyoxylate (R00479, EC 4.1.3.1). Catalysed by isocitrate/methylisocitrate lyase: aceA (FHG12_13725).
(5) Acetyl-CoA + Glyoxylate <=> (S)-Malate. (S)-Malate + CoA <=> Acetyl-CoA + H2O + Glyoxylate (R00472, EC 2.3.3.9). Catalysed by malate synthase: aceB (FHG12_13720).
(6) (S)-Malate <=> Oxaloacetate. Reaction R00342 (mdh), as in step 10 of module M00009.

## Threonine biosynthesis, aspartate => homoserine => threonine (module M00018, complete in this genome)
(1) L-Aspartate <=> 4-Phospho-L-aspartate. Reaction R00480 (FHG12_01565, FHG12_20015, thrA), as in step 1 of module M00527.
(2) 4-Phospho-L-aspartate <=> L-Aspartate 4-semialdehyde. Reaction R02291 (FHG12_11230), as in step 2 of module M00527.
(3) L-Aspartate 4-semialdehyde <=> L-Homoserine. L-Homoserine + NAD+ <=> L-Aspartate 4-semialdehyde + NADH + H+ (R01773, EC 1.1.1.3). Catalysed by homoserine dehydrogenase: FHG12_11185; bifunctional aspartokinase / homoserine dehydrogenase 1: thrA. Alternatively: L-Homoserine + NADP+ <=> L-Aspartate 4-semialdehyde + NADPH + H+ (R01775, EC 1.1.1.3). Catalysed by homoserine dehydrogenase: FHG12_11185; bifunctional aspartokinase / homoserine dehydrogenase 1: thrA.
(4) L-Homoserine <=> O-Phospho-L-homoserine. ATP + L-Homoserine <=> ADP + O-Phospho-L-homoserine (R01771, EC 2.7.1.39). Catalysed by homoserine kinase: FHG12_08670.
(5) O-Phospho-L-homoserine <=> L-Threonine. O-Phospho-L-homoserine + H2O <=> L-Threonine + Orthophosphate (R01466, EC 4.2.3.1). Catalysed by threonine synthase: FHG12_04590, thrC (FHG12_08665).

## Lycopene biosynthesis, geranylgeranyl-PP => lycopene (module M00097, complete in this genome)
(1) Geranylgeranyl diphosphate <=> Prephytoene diphosphate. 2 Geranylgeranyl diphosphate <=> Diphosphate + Prephytoene diphosphate (R02065, EC 2.5.1.32). Catalysed by 15-cis-phytoene synthase: FHG12_02835.
(2) Prephytoene diphosphate <=> 15-cis-Phytoene. Prephytoene diphosphate <=> Diphosphate + 15-cis-Phytoene (R04218, EC 2.5.1.32). Catalysed by 15-cis-phytoene synthase: FHG12_02835.
(3) 15-cis-Phytoene <=> 15,9'-dicis-Phytofluene. Reaction R09653. No gene is listed for this step.
(4) 15,9'-dicis-Phytofluene <=> 9,15,9'-tricis-zeta-Carotene. Reaction R09654. No gene is listed for this step.
(5) 9,15,9'-tricis-zeta-Carotene <=> 9,9'-dicis-zeta-Carotene. Reaction R09655. No gene is listed for this step.
(6) 9,9'-dicis-zeta-Carotene <=> 7,9,9'-tricis-Neurosporene. Reaction R09656. No gene is listed for this step.
(7) 7,9,9'-tricis-Neurosporene <=> 7,9,7',9'-tetracis-Lycopene. Reaction R09658. No gene is listed for this step.
(8) 7,9,7',9'-tetracis-Lycopene <=> Lycopene. Reaction R07512. No gene is listed for this step.
(9) From the product of step 2: 15-cis-Phytoene <=> all-trans-Phytofluene. 15-cis-Phytoene + Acceptor <=> all-trans-Phytofluene + Reduced acceptor (R09692, EC 1.3.99.28, 1.3.99.29, 1.3.99.31). Catalysed by phytoene desaturase: crtI (FHG12_02840).
(10) all-trans-Phytofluene <=> all-trans-zeta-Carotene. all-trans-Phytofluene + Acceptor <=> all-trans-zeta-Carotene + Reduced acceptor (R04787, EC 1.3.99.28, 1.3.99.29, 1.3.99.31). Catalysed by phytoene desaturase: crtI.
(11) all-trans-zeta-Carotene <=> all-trans-Neurosporene. all-trans-zeta-Carotene + Reduced acceptor + Oxygen <=> all-trans-Neurosporene + 2 H2O + Acceptor (R04798, EC 1.3.99.26, 1.3.99.28, 1.3.99.31). Catalysed by phytoene desaturase: crtI.
(12) all-trans-Neurosporene <=> Lycopene. all-trans-Neurosporene + Reduced acceptor + Oxygen <=> Lycopene + Acceptor + 2 H2O (R04800, EC 1.3.99.26, 1.3.99.31). Catalysed by phytoene desaturase: crtI.

## Guanine ribonucleotide biosynthesis, IMP => GDP,GTP (module M00050, complete in this genome)
(1) IMP <=> Xanthosine 5'-phosphate. IMP + NAD+ + H2O <=> Xanthosine 5'-phosphate + NADH + H+ (R01130, EC 1.1.1.205). Catalysed by IMP dehydrogenase: guaB (FHG12_12235).
(2) Xanthosine 5'-phosphate <=> GMP. ATP + Xanthosine 5'-phosphate + Ammonia <=> AMP + Diphosphate + GMP (R01230, EC 6.3.5.2). Catalysed by GMP synthase (glutamine-hydrolysing): guaA (FHG12_00300). Alternatively: ATP + Xanthosine 5'-phosphate + L-Glutamine + H2O <=> AMP + Diphosphate + GMP + L-Glutamate (R01231, EC 6.3.5.2). Catalysed by GMP synthase (glutamine-hydrolysing): guaA.
(3) GMP <=> GDP. ATP + GMP <=> ADP + GDP (R00332, EC 2.7.4.8). Catalysed by guanylate kinase: FHG12_11595.
(4) GDP <=> GTP. ATP + GDP <=> ADP + GTP (R00330, EC 2.7.4.6). Catalysed by nucleoside-diphosphate kinase: FHG12_05490.

## Pyrimidine ribonucleotide biosynthesis, UMP => UDP/UTP,CDP/CTP (module M00052, complete in this genome)
(1) UMP <=> UDP. ATP + UMP <=> ADP + UDP (R00158, EC 2.7.4.22). Catalysed by uridylate kinase: FHG12_11610.
(2) UDP <=> UTP. ATP + UDP <=> ADP + UTP (R00156, EC 2.7.4.6). Catalysed by nucleoside-diphosphate kinase: FHG12_05490.
(3) UTP <=> CTP. ATP + UTP + Ammonia <=> ADP + Orthophosphate + CTP (R00571, EC 6.3.4.2). Catalysed by CTP synthase: FHG12_14150. Alternatively: ATP + UTP + L-Glutamine + H2O <=> ADP + Orthophosphate + CTP + L-Glutamate (R00573, EC 6.3.4.2). Catalysed by CTP synthase: FHG12_14150.
(4) CTP <=> CDP. ATP + CDP <=> ADP + CTP (R00570, EC 2.7.4.6). Catalysed by nucleoside-diphosphate kinase: FHG12_05490.

## ADP-LDmanHep biosynthesis, sedoheptulose-7P => ADP-LDmanHep (module M00064, complete in this genome)
(1) Sedoheptulose 7-phosphate <=> D-glycero-beta-D-manno-Heptose 7-phosphate (R05645, EC 5.3.1.28). Catalysed by D-sedoheptulose 7-phosphate isomerase: lpcA (FHG12_05820).
(2) D-glycero-beta-D-manno-Heptose 7-phosphate <=> D-glycero-beta-D-manno-Heptose 1,7-bisphosphate. ATP + D-glycero-beta-D-manno-Heptose 7-phosphate <=> ADP + D-glycero-beta-D-manno-Heptose 1,7-bisphosphate (R05646, EC 2.7.1.167). Catalysed by D-glycero-beta-D-manno-heptose-7-phosphate kinase: FHG12_03120.
(3) D-glycero-beta-D-manno-Heptose 1,7-bisphosphate <=> D-glycero-beta-D-manno-Heptose 1-phosphate. D-glycero-beta-D-manno-Heptose 1,7-bisphosphate + H2O <=> D-glycero-beta-D-manno-Heptose 1-phosphate + Orthophosphate (R05647, EC 3.1.3.82). Catalysed by D-glycero-D-manno-heptose 1,7-bisphosphate phosphatase: FHG12_14655.
(4) D-glycero-beta-D-manno-Heptose 1-phosphate <=> ADP-D-glycero-beta-D-manno-heptose. ATP + D-glycero-beta-D-manno-Heptose 1-phosphate <=> Diphosphate + ADP-D-glycero-beta-D-manno-heptose (R05644, EC 2.7.7.70). Catalysed by D-glycero-beta-D-manno-heptose 1-phosphate adenylyltransferase: rfaE2 (FHG12_07920).
(5) ADP-D-glycero-beta-D-manno-heptose <=> ADP-L-glycero-beta-D-manno-heptose (R05176, EC 5.1.3.20). Catalysed by ADP-L-glycero-D-manno-heptose 6-epimerase: rfaD (FHG12_14510).

## Biotin biosynthesis, pimeloyl-ACP/CoA => biotin (module M00123, complete in this genome)
(1) Pimeloyl-[acyl-carrier protein] <=> 8-Amino-7-oxononanoate. Pimeloyl-[acyl-carrier protein] + L-Alanine <=> 8-Amino-7-oxononanoate + Acyl-carrier protein + CO2 (R10124, EC 2.3.1.47). Catalysed by 8-amino-7-oxononanoate synthase: FHG12_01525, FHG12_08535.
(2) New starting compound: Pimeloyl-CoA <=> 8-Amino-7-oxononanoate. Pimeloyl-CoA + L-Alanine <=> 8-Amino-7-oxononanoate + CoA + CO2 (R03210, EC 2.3.1.47). Catalysed by 8-amino-7-oxononanoate synthase: FHG12_01525, FHG12_08535.
(3) 8-Amino-7-oxononanoate <=> 7,8-Diaminononanoate. S-Adenosyl-L-methionine + 8-Amino-7-oxononanoate <=> S-Adenosyl-4-methylthio-2-oxobutanoate + 7,8-Diaminononanoate (R03231, EC 2.6.1.62). Catalysed by adenosylmethionine---8-amino-7-oxononanoate aminotransferase: bioA (FHG12_01535).
(4) 7,8-Diaminononanoate <=> Dethiobiotin. ATP + 7,8-Diaminononanoate + CO2 <=> ADP + Orthophosphate + Dethiobiotin (R03182, EC 6.3.3.3). Catalysed by dethiobiotin synthetase: bioD (FHG12_01530).
(5) Dethiobiotin <=> Biotin. Dethiobiotin + Sulfur donor + 2 S-Adenosyl-L-methionine + 2 e- + 2 H+ <=> Biotin + 2 L-Methionine + 2 5'-Deoxyadenosine (R01078, EC 2.8.1.6). Catalysed by biotin synthase: bioB (FHG12_01520).

## Adenine ribonucleotide biosynthesis, IMP => ADP,ATP (module M00049, complete in this genome)
(1) IMP <=> N6-(1,2-Dicarboxyethyl)-AMP. GTP + IMP + L-Aspartate <=> GDP + Orthophosphate + N6-(1,2-Dicarboxyethyl)-AMP (R01135, EC 6.3.4.4). Catalysed by adenylosuccinate synthase: FHG12_14570.
(2) N6-(1,2-Dicarboxyethyl)-AMP <=> AMP. N6-(1,2-Dicarboxyethyl)-AMP <=> Fumarate + AMP (R01083, EC 4.3.2.2). Catalysed by adenylosuccinate lyase: purB (FHG12_14630).
(3) AMP <=> ADP. ATP + AMP <=> 2 ADP (R00127, EC 2.7.4.3). Catalysed by adenylate kinase: FHG12_04065.
(4) ADP <=> ATP. ATP + NDP <=> ADP + Nucleoside triphosphate (R00331, EC 2.7.4.6). Catalysed by nucleoside-diphosphate kinase: FHG12_05490.

## CMP-KDO biosynthesis, ribulose-5P => CMP-KDO (module M00063, complete in this genome)
(1) D-Ribulose 5-phosphate <=> D-Arabinose 5-phosphate. D-Arabinose 5-phosphate <=> D-Ribulose 5-phosphate (R01530, EC 5.3.1.13). Catalysed by arabinose-5-phosphate isomerase: FHG12_12545.
(2) D-Arabinose 5-phosphate <=> 3-Deoxy-D-manno-octulosonate 8-phosphate. 3-Deoxy-D-manno-octulosonate 8-phosphate + Orthophosphate <=> Phosphoenolpyruvate + D-Arabinose 5-phosphate + H2O (R03254, EC 2.5.1.55). Catalysed by 2-dehydro-3-deoxyphosphooctonate aldolase (KDO 8-P synthase): FHG12_14090.
(3) 3-Deoxy-D-manno-octulosonate 8-phosphate <=> 3-Deoxy-D-manno-octulosonate. 3-Deoxy-D-manno-octulosonate 8-phosphate + H2O <=> 3-Deoxy-D-manno-octulosonate + Orthophosphate (R03350, EC 3.1.3.45). Catalysed by 3-deoxy-D-manno-octulosonate 8-phosphate phosphatase (KDO 8-P phosphatase): FHG12_05620.
(4) 3-Deoxy-D-manno-octulosonate <=> CMP-3-deoxy-D-manno-octulosonate. CTP + 3-Deoxy-D-manno-octulosonate <=> Diphosphate + CMP-3-deoxy-D-manno-octulosonate (R03351, EC 2.7.7.38). Catalysed by 3-deoxy-manno-octulosonate cytidylyltransferase (CMP-KDO synthetase): kdsB (FHG12_16920).

## Histidine degradation, histidine => N-formiminoglutamate => glutamate (module M00045, complete in this genome)
(1) L-Histidine <=> Urocanate. L-Histidine <=> Urocanate + Ammonia (R01168, EC 4.3.1.3). Catalysed by histidine ammonia-lyase: hutH (FHG12_20570).
(2) Urocanate <=> 4-Imidazolone-5-propanoate. 4-Imidazolone-5-propanoate <=> Urocanate + H2O (R02914, EC 4.2.1.49). Catalysed by urocanate hydratase: hutU (FHG12_01445).
(3) 4-Imidazolone-5-propanoate <=> N-Formimino-L-glutamate. 4-Imidazolone-5-propanoate + H2O <=> N-Formimino-L-glutamate (R02288, EC 3.5.2.7). Catalysed by imidazolonepropionase: FHG12_01290.
(4) N-Formimino-L-glutamate <=> N-Formyl-L-glutamate. Reaction R02286. No gene is listed for this step.
(5) N-Formyl-L-glutamate <=> L-Glutamate. Reaction R00525. No gene is listed for this step.
Alternative to steps 4-5: N-Formimino-L-glutamate <=> L-Glutamate. N-Formimino-L-glutamate + H2O <=> L-Glutamate + Formamide (R02285, EC 3.5.3.8). Catalysed by formiminoglutamase: FHG12_01475.

## Glycine cleavage system (module M00621, complete in this genome)
(1) Glycine + Lipoylprotein <=> [Protein]-S8-aminomethyldihydrolipoyllysine + CO2 (R03425, EC 1.4.4.2). Catalysed by glycine cleavage system P protein (glycine dehydrogenase): gcvP (FHG12_10090).
(2) [Protein]-S8-aminomethyldihydrolipoyllysine + Tetrahydrofolate <=> Dihydrolipoylprotein + 5,10-Methylenetetrahydrofolate + Ammonia (R04125, EC 2.1.2.10). Catalysed by glycine cleavage system T protein (aminomethyltransferase): gcvT (FHG12_13685).
(3) Dihydrolipoylprotein <=> Lipoylprotein. Dihydrolipoylprotein + NAD+ <=> Lipoylprotein + NADH + H+ (R03815, EC 1.8.1.4). Catalysed by dihydrolipoyl dehydrogenase: lpdA.
(4) From the substrate of step 2: Glycine + Tetrahydrofolate <=> Ammonia + 5,10-Methylenetetrahydrofolate. Glycine + Tetrahydrofolate + NAD+ <=> 5,10-Methylenetetrahydrofolate + Ammonia + CO2 + NADH + H+ (R01221, EC 1.4.1.27). Catalysed by glycine cleavage system P protein (glycine dehydrogenase): gcvP; dihydrolipoyl dehydrogenase: lpdA; glycine cleavage system T protein (aminomethyltransferase): gcvT; glycine cleavage system H protein: gcvH (FHG12_11030).

## Galactose degradation, Leloir pathway, galactose => alpha-D-glucose-1P (module M00632, complete in this genome)
(1) D-Galactose <=> alpha-D-Galactose (R10619, EC 5.1.3.3). Catalysed by aldose 1-epimerase: FHG12_15550.
(2) alpha-D-Galactose <=> alpha-D-Galactose 1-phosphate. ATP + alpha-D-Galactose <=> ADP + alpha-D-Galactose 1-phosphate (R01092, EC 2.7.1.6). Catalysed by galactokinase: galK (FHG12_09280).
(3) alpha-D-Galactose 1-phosphate + UDP-glucose <=> UDP-alpha-D-galactose + D-Glucose 1-phosphate. UDP-glucose + alpha-D-Galactose 1-phosphate <=> D-Glucose 1-phosphate + UDP-alpha-D-galactose (R00955, EC 2.7.7.12). Catalysed by UDPglucose--hexose-1-phosphate uridylyltransferase: FHG12_05920.
(4) UDP-alpha-D-galactose <=> UDP-glucose. UDP-glucose <=> UDP-alpha-D-galactose (R00291, EC 5.1.3.2). Catalysed by UDP-glucose 4-epimerase: galE (FHG12_07525).

## Leucine biosynthesis, 2-oxoisovalerate => 2-oxoisocaproate (module M00432, complete in this genome)
(1) 3-Methyl-2-oxobutanoic acid + Acetyl-CoA <=> alpha-Isopropylmalate. alpha-Isopropylmalate + CoA <=> Acetyl-CoA + 3-Methyl-2-oxobutanoic acid + H2O (R01213, EC 2.3.3.13). Catalysed by 2-isopropylmalate synthase: FHG12_17720.
(2) alpha-Isopropylmalate => (2R,3S)-3-Isopropylmalate. alpha-Isopropylmalate <=> 2-Isopropylmaleate + H2O (R03968, EC 4.2.1.33). Catalysed by 3-isopropylmalate/(R)-2-methylmalate dehydratase large subunit: leuC (FHG12_17725); 3-isopropylmalate/(R)-2-methylmalate dehydratase small subunit: leuD (FHG12_17730). Then: (2R,3S)-3-Isopropylmalate <=> 2-Isopropylmaleate + H2O (R04001, EC 4.2.1.33). Catalysed by 3-isopropylmalate/(R)-2-methylmalate dehydratase large subunit: leuC; 3-isopropylmalate/(R)-2-methylmalate dehydratase small subunit: leuD.
(3) (2R,3S)-3-Isopropylmalate <=> 4-Methyl-2-oxopentanoate. (2R,3S)-3-Isopropylmalate + NAD+ <=> (2S)-2-Isopropyl-3-oxosuccinate + NADH + H+ (R04426, EC 1.1.1.85). Catalysed by 3-isopropylmalate dehydrogenase: leuB (FHG12_17735). Then: 4-Methyl-2-oxopentanoate + CO2 <=> (2S)-2-Isopropyl-3-oxosuccinate (R01652). Non-enzymatic.

## Fatty acid biosynthesis, initiation (module M00082, complete in this genome)
(1) Acetyl-CoA <=> Malonyl-CoA. ATP + Acetyl-CoA + HCO3- <=> ADP + Orthophosphate + Malonyl-CoA (R00742, EC 6.4.1.2). Catalysed by acetyl-CoA carboxylase, biotin carboxylase subunit: accC (FHG12_18825), accC (FHG12_20395); acetyl-CoA carboxylase carboxyl transferase subunit alpha: FHG12_17765; acetyl-CoA carboxylase carboxyl transferase subunit beta: FHG12_12750; acetyl-CoA carboxylase biotin carboxyl carrier protein: accB (FHG12_20390).
(2) Malonyl-CoA <=> Malonyl-[acyl-carrier protein]. Malonyl-CoA + Acyl-carrier protein <=> CoA + Malonyl-[acyl-carrier protein] (R01626, EC 2.3.1.39). Catalysed by [acyl-carrier-protein] S-malonyltransferase: fabD (FHG12_02655).
(3) From the substrate of step 1: Acetyl-CoA <=> Acetyl-[acyl-carrier protein]. Reaction R01624. No gene is listed for this step.
(4) Acetyl-[acyl-carrier protein] + Malonyl-[acyl-carrier protein] <=> Acetoacetyl-[acp]. Reaction R04355 (FHG12_01540, fabF), as in step 1 of module M00083.
Alternative to steps 3-4: Acetyl-CoA + Malonyl-[acyl-carrier protein] <=> Acetoacetyl-[acp]. Acetyl-CoA + Malonyl-[acyl-carrier protein] <=> Acetoacetyl-[acp] + CoA + CO2 (R10707, EC 2.3.1.180). Catalysed by 3-oxoacyl-[acyl-carrier-protein] synthase III: FHG12_01065, FHG12_06900, FHG12_19100, FHG12_20380.

## dTDP-L-Rha biosynthesis, Glc-1P => dTDP-L-Rha (module M00793, complete in this genome)
(1) D-Glucose 1-phosphate <=> dTDP-glucose. dTTP + D-Glucose 1-phosphate <=> Diphosphate + dTDP-glucose (R02328, EC 2.7.7.24). Catalysed by glucose-1-phosphate thymidylyltransferase: FHG12_06805, rfbA (FHG12_07510), FHG12_11090.
(2) dTDP-glucose <=> dTDP-4-oxo-6-deoxy-D-glucose. dTDP-glucose <=> dTDP-4-oxo-6-deoxy-D-glucose + H2O (R06513, EC 4.2.1.46). Catalysed by dTDP-glucose 4,6-dehydratase: FHG12_04230, rfbB (FHG12_07520).
(3) dTDP-4-oxo-6-deoxy-D-glucose <=> dTDP-4-dehydro-beta-L-rhamnose (R06514, EC 5.1.3.13). Catalysed by dTDP-4-dehydrorhamnose 3,5-epimerase: rfbC (FHG12_01720), rfbC (FHG12_10720).
(4) dTDP-4-dehydro-beta-L-rhamnose <=> dTDP-L-rhamnose. dTDP-L-rhamnose + NADP+ <=> dTDP-4-dehydro-beta-L-rhamnose + NADPH + H+ (R02777, EC 1.1.1.133). Catalysed by dTDP-4-dehydrorhamnose reductase: rfbD (FHG12_04765), FHG12_12480.

## Lipoic acid biosynthesis, plants and bacteria, octanoyl-ACP => dihydrolipoyl-E2/H (module M00881, complete in this genome)
(1) Octanoyl-[acp] <=> [Lipoyl-carrier protein E2]-N6-octanoyl-L-lysine. Octanoyl-[acp] + Lipoyl-carrier protein E2 <=> [Lipoyl-carrier protein E2]-N6-octanoyl-L-lysine + Acyl-carrier protein (R12427, EC 2.3.1.181). Catalysed by lipoyl(octanoyl) transferase: lipB (FHG12_06690).
(2) [Lipoyl-carrier protein E2]-N6-octanoyl-L-lysine <=> Enzyme N6-(dihydrolipoyl)lysine. [Lipoyl-carrier protein E2]-N6-octanoyl-L-lysine + [Fe-S] cluster scaffold protein carrying a [4Fe-4S]2+ cluster + 2 S-Adenosyl-L-methionine + 2 Reduced [2Fe-2S] ferredoxin + 8 H+ <=> Enzyme N6-(dihydrolipoyl)lysine + [Fe-S] cluster scaffold protein + 2 Hydrogen sulfide + 4 Fe2+ + 2 L-Methionine + 2 5'-Deoxyadenosine + 2 Oxidized [2Fe-2S] ferredoxin (R12423, EC 2.8.1.8). Catalysed by lipoyl synthase: lipA (FHG12_10075).
(3) From the substrate of step 1: Octanoyl-[acp] <=> [Glycine cleavage system H]-N6-octanoyl-L-lysine. Octanoyl-[acp] + Glycine cleavage system H <=> [Glycine cleavage system H]-N6-octanoyl-L-lysine + Acyl-carrier protein (R12428, EC 2.3.1.181). Catalysed by lipoyl(octanoyl) transferase: lipB.
(4) [Glycine cleavage system H]-N6-octanoyl-L-lysine <=> Dihydrolipoylprotein. [Glycine cleavage system H]-N6-octanoyl-L-lysine + [Fe-S] cluster scaffold protein carrying a [4Fe-4S]2+ cluster + 2 S-Adenosyl-L-methionine + 2 Reduced [2Fe-2S] ferredoxin + 8 H+ <=> Dihydrolipoylprotein + [Fe-S] cluster scaffold protein + 2 Hydrogen sulfide + 4 Fe2+ + 2 L-Methionine + 2 5'-Deoxyadenosine + 2 Oxidized [2Fe-2S] ferredoxin (R12424, EC 2.8.1.8). Catalysed by lipoyl synthase: lipA.

## Proline metabolism (module M00972, complete in this genome)
(1) L-Ornithine <=> L-Glutamate 5-semialdehyde. L-Ornithine + 2-Oxoglutarate <=> L-Glutamate 5-semialdehyde + L-Glutamate (R00667, EC 2.6.1.13). Catalysed by ornithine--oxo-acid transaminase: rocD (FHG12_09795).
(2) L-Glutamate 5-semialdehyde <=> (S)-1-Pyrroline-5-carboxylate. L-Glutamate 5-semialdehyde <=> (S)-1-Pyrroline-5-carboxylate + H2O (R03314). Non-enzymatic.
(3) (S)-1-Pyrroline-5-carboxylate <=> L-Proline. L-Proline + NAD+ <=> (S)-1-Pyrroline-5-carboxylate + NADH + H+ (R01248, EC 1.5.1.2). Catalysed by pyrroline-5-carboxylate reductase: proC (FHG12_10190). Alternatively: L-Proline + NADP+ <=> (S)-1-Pyrroline-5-carboxylate + NADPH + H+ (R01251, EC 1.5.1.2). Catalysed by pyrroline-5-carboxylate reductase: proC.
(4) L-Proline <=> (S)-1-Pyrroline-5-carboxylate. L-Proline + Quinone <=> (S)-1-Pyrroline-5-carboxylate + Hydroquinone (R01253, EC 1.5.5.2). Catalysed by proline dehydrogenase: FHG12_03800.

## Guanine ribonucleotide degradation, GMP => Urate (module M00959, complete in this genome)
(1) GMP <=> Guanosine. GMP + H2O <=> Guanosine + Orthophosphate (R01227, EC 3.1.3.5). Catalysed by 5'-nucleotidase: FHG12_13250; 5'/3'-nucleotidase: surE (FHG12_19630).
(2) Guanosine <=> Guanine. Guanosine + Orthophosphate <=> Guanine + alpha-D-Ribose 1-phosphate (R02147, EC 2.4.2.1). Catalysed by purine-nucleoside phosphorylase: FHG12_03030.
(3) Guanine <=> Xanthine. Guanine + H2O <=> Xanthine + Ammonia (R01676, EC 3.5.4.3). Catalysed by guanine deaminase: FHG12_00155.
(4) Xanthine <=> Urate. Xanthine + NAD+ + H2O <=> Urate + NADH + H+ (R02103, EC 1.17.1.4). Catalysed by xanthine dehydrogenase YagR molybdenum-binding subunit: FHG12_00755, FHG12_01100, FHG12_02170; xanthine dehydrogenase YagS FAD-binding subunit: FHG12_00760, FHG12_01095, FHG12_02175; xanthine dehydrogenase small subunit: FHG12_10365; xanthine dehydrogenase large subunit: FHG12_10360; xanthine dehydrogenase YagT iron-sulfur-binding subunit: FHG12_00765, FHG12_01090, FHG12_02180.

## UDP-GalNAcA biosynthesis, UDP-GlcNAc => UDP-GalNAcA (module M01036, complete in this genome)
(1) UDP-N-acetyl-alpha-D-glucosamine <=> UDP-N-acetyl-2-amino-2-deoxy-D-glucuronate. UDP-N-acetyl-alpha-D-glucosamine + 2 NAD+ + H2O <=> UDP-N-acetyl-2-amino-2-deoxy-D-glucuronate + 2 NADH + 2 H+ (R00421, EC 1.1.1.136). Catalysed by UDP-N-acetyl-D-glucosamine/UDP-N-acetyl-D-galactosamine dehydrogenase: FHG12_07530.
(2) UDP-N-acetyl-2-amino-2-deoxy-D-glucuronate <=> UDP-N-acetyl-D-galactosaminuronic acid (R08706, EC 5.1.3.45). Catalysed by UDP-N-acetylglucosamine/UDP-N-acetyl-alpha-D-glucosaminouronate 4-epimerase: FHG12_07515.
(3) From the substrate of step 1: UDP-N-acetyl-alpha-D-glucosamine <=> UDP-N-acetyl-D-galactosamine (R00418, EC 5.1.3.7). Catalysed by UDP-N-acetylglucosamine/UDP-N-acetyl-alpha-D-glucosaminouronate 4-epimerase: FHG12_07515.
(4) UDP-N-acetyl-D-galactosamine <=> UDP-N-acetyl-D-galactosaminuronic acid. UDP-N-acetyl-D-galactosamine + 2 NAD+ + H2O <=> UDP-N-acetyl-D-galactosaminuronic acid + 2 NADH + 2 H+ (R06894, EC 1.1.1.-). Catalysed by UDP-N-acetyl-D-glucosamine/UDP-N-acetyl-D-galactosamine dehydrogenase: FHG12_07530.

## Astaxanthin biosynthesis, beta-carotene => astaxanthin (module M01044, complete in this genome)
(1) beta-Carotene <=> Echinenone. beta-Carotene + 2 Reduced acceptor + 2 Oxygen <=> Echinenone + 2 Acceptor + 3 H2O (R05345, EC 1.14.99.63). Catalysed by beta-carotene/zeaxanthin 4-ketolase: FHG12_02820.
(2) Echinenone <=> Canthaxanthin. Echinenone + 2 Reduced acceptor + 2 Oxygen <=> Canthaxanthin + 2 Acceptor + 3 H2O (R07563, EC 1.14.99.63). Catalysed by beta-carotene/zeaxanthin 4-ketolase: FHG12_02820.
(3) Canthaxanthin <=> Phoenicoxanthin. Canthaxanthin + 2 Reduced ferredoxin + H+ + Oxygen <=> Phoenicoxanthin + 2 Oxidized ferredoxin + H2O (R07568, EC 1.14.15.24). Catalysed by beta-carotene 3-hydroxylase: FHG12_02855.
(4) Phoenicoxanthin <=> Astaxanthin. Phoenicoxanthin + 2 Reduced ferredoxin + H+ + Oxygen <=> Astaxanthin + 2 Oxidized ferredoxin + H2O (R07572, EC 1.14.15.24). Catalysed by beta-carotene 3-hydroxylase: FHG12_02855.

## dTDP-D-Fuc4NAc biosynthesis, Glc-1P => dTDP-D-Fuc4NAc (module M01025, complete in this genome)
(1) D-Glucose 1-phosphate <=> dTDP-glucose. Reaction R02328 (FHG12_06805, rfbA, FHG12_11090), as in step 1 of module M00793.
(2) dTDP-glucose <=> dTDP-4-oxo-6-deoxy-D-glucose. Reaction R06513 (FHG12_04230, rfbB), as in step 2 of module M00793.
(3) dTDP-4-oxo-6-deoxy-D-glucose <=> dTDP-4-amino-4,6-dideoxy-D-galactose. dTDP-4-amino-4,6-dideoxy-D-galactose + 2-Oxoglutarate <=> dTDP-4-oxo-6-deoxy-D-glucose + L-Glutamate (R04438, EC 2.6.1.59). Catalysed by dTDP-4-amino-4,6-dideoxygalactose transaminase: rffA (FHG12_04115).
(4) dTDP-4-amino-4,6-dideoxy-D-galactose <=> dTDP-4-acetamido-4,6-dideoxy-alpha-D-galactose. Acetyl-CoA + dTDP-4-amino-4,6-dideoxy-D-galactose <=> CoA + dTDP-4-acetamido-4,6-dideoxy-alpha-D-galactose (R10142, EC 2.3.1.210). Catalysed by dTDP-4-amino-4,6-dideoxy-D-galactose acyltransferase: FHG12_12535.

## Zeaxanthin biosynthesis, lycopene => beta-carotene => zeaxanthin (module M01045, complete in this genome)
(1) Lycopene <=> gamma-Carotene (R05341, EC 5.5.1.19). Catalysed by lycopene beta-cyclase: FHG12_07245.
(2) gamma-Carotene <=> beta-Carotene (R03824, EC 5.5.1.19). Catalysed by lycopene beta-cyclase: FHG12_07245.
(3) beta-Carotene => beta-Cryptoxanthin. beta-Carotene + 2 Reduced ferredoxin + H+ + Oxygen <=> beta-Cryptoxanthin + 2 Oxidized ferredoxin + H2O (R07558, EC 1.14.15.24). Catalysed by beta-carotene 3-hydroxylase: FHG12_02855.
(4) beta-Cryptoxanthin => Zeaxanthin. beta-Cryptoxanthin + 2 Reduced ferredoxin + H+ + Oxygen <=> Zeaxanthin + 2 Oxidized ferredoxin + H2O (R07559, EC 1.14.15.24). Catalysed by beta-carotene 3-hydroxylase: FHG12_02855.

## Proline biosynthesis, glutamate => proline (module M00015, complete in this genome)
(1) L-Glutamate <=> L-Glutamyl 5-phosphate. ATP + L-Glutamate <=> ADP + L-Glutamyl 5-phosphate (R00239, EC 2.7.2.11). Catalysed by glutamate 5-kinase: proB (FHG12_04710).
(2) L-Glutamyl 5-phosphate <=> L-Glutamate 5-semialdehyde. L-Glutamate 5-semialdehyde + Orthophosphate + NADP+ <=> L-Glutamyl 5-phosphate + NADPH + H+ (R03313, EC 1.2.1.41). Catalysed by glutamate-5-semialdehyde dehydrogenase: FHG12_04715.
(3) L-Glutamate 5-semialdehyde <=> (S)-1-Pyrroline-5-carboxylate. L-Glutamate 5-semialdehyde <=> (S)-1-Pyrroline-5-carboxylate + H2O (R03314). Non-enzymatic.
(4) (S)-1-Pyrroline-5-carboxylate <=> L-Proline. Reaction R01251 (proC), as in step 3 of module M00972.

## Phosphatidylethanolamine (PE) biosynthesis, PA => PS => PE (module M00093, complete in this genome)
(1) Phosphatidate <=> CDP-diacylglycerol. CTP + Phosphatidate <=> Diphosphate + CDP-diacylglycerol (R01799, EC 2.7.7.41). Catalysed by phosphatidate cytidylyltransferase: FHG12_07565.
(2) CDP-diacylglycerol <=> Phosphatidylserine. CDP-diacylglycerol + L-Serine <=> CMP + Phosphatidylserine (R01800, EC 2.7.8.8). Catalysed by CDP-diacylglycerol---serine O-phosphatidyltransferase: FHG12_05685.
(3) Phosphatidylserine <=> Phosphatidylethanolamine. Phosphatidylserine <=> Phosphatidylethanolamine + CO2 (R02055, EC 4.1.1.65). Catalysed by phosphatidylserine decarboxylase: FHG12_07555.

## GDP-Man biosynthesis, Fru-6P => GDP-Man (module M01000, complete in this genome)
(1) D-Fructose 6-phosphate <=> D-Mannose 6-phosphate. D-Mannose 6-phosphate <=> D-Fructose 6-phosphate (R00772, EC 5.3.1.8). Catalysed by mannose-6-phosphate isomerase: FHG12_07175.
(2) D-Mannose 6-phosphate <=> D-Mannose 1-phosphate (R01818, EC 5.4.2.8). Catalysed by phosphomannomutase: glmM (FHG12_06225).
(3) D-Mannose 1-phosphate <=> GDP-mannose. GTP + D-Mannose 1-phosphate <=> Diphosphate + GDP-mannose (R00885, EC 2.7.7.13). Catalysed by mannose-1-phosphate guanylyltransferase: FHG12_12550.

## Cysteine biosynthesis, serine => cysteine (module M00021, complete in this genome)
(1) L-Serine <=> O-Acetyl-L-serine. L-Serine + Acetyl-CoA <=> O-Acetyl-L-serine + CoA (R00586, EC 2.3.1.30). Catalysed by serine O-acetyltransferase: FHG12_04275.
(2) O-Acetyl-L-serine + Hydrogen sulfide <=> L-Cysteine. O-Acetyl-L-serine + Hydrogen sulfide <=> L-Cysteine + Acetate (R00897, EC 2.5.1.47). Catalysed by cysteine synthase: cysK (FHG12_04270).

## GABA biosynthesis, eukaryotes, putrescine => GABA (module M00135, complete in this genome)
(1) Putrescine <=> N-Acetylputrescine. Reaction R01156. No gene is listed for this step.
(2) N-Acetylputrescine <=> N4-Acetylaminobutanal. N-Acetylputrescine + H2O + Oxygen <=> N4-Acetylaminobutanal + Ammonia + Hydrogen peroxide (R04025, EC 1.4.3.4). Catalysed by monoamine oxidase: FHG12_15680.
(3) N4-Acetylaminobutanal <=> 4-Acetamidobutanoate. N4-Acetylaminobutanal + NAD+ + H2O <=> 4-Acetamidobutanoate + NADH + H+ (R05050, EC 1.2.1.3). Catalysed by aldehyde dehydrogenase (NAD+): FHG12_10370.
(4) 4-Acetamidobutanoate <=> 4-Aminobutanoate. Reaction R01987. No gene is listed for this step.

## Cysteine biosynthesis, homocysteine + serine => cysteine (module M00338, complete in this genome)
(1) L-Serine + L-Homocysteine <=> L-Cystathionine. L-Serine + L-Homocysteine <=> L-Cystathionine + H2O (R01290, EC 4.2.1.22). Catalysed by cystathionine beta-synthase: FHG12_04900.
(2) L-Cystathionine <=> L-Cysteine. L-Cystathionine + H2O <=> L-Cysteine + Ammonia + 2-Oxobutanoate (R01001, EC 4.4.1.1). Catalysed by cystathionine gamma-lyase: FHG12_12725.
